adenine and adenosine salvage V in an organism or community that the file does not name
Subsystem of GCA_010120595.1 (dienerlab/2026_strain_course), a genome-scale metabolic model of an organism or community that the file does not name. It holds 13 reactions and 3 genes.

1. Adenosine aminohydrolase, EC 3.5.4.4
   H2O + H+ + Adenosine → NH3 + Inosine  (cytosol)
   Genes: CP038020_1_1335

2. inosine:phosphate alpha-D-ribosyltransferase, EC 2.4.2.1
   Phosphate + Inosine ⇌ Ribose 1-phosphate + HYXN  (cytosol)
   Genes: CP038020_1_1649 or CP038020_1_1653

3. Deoxyinosine:orthophosphate ribosyltransferase, EC 2.4.2.1
   Phosphate + Deoxyinosine ⇌ HYXN + deoxyribose-1-phosphate  (cytosol)
   Genes: CP038020_1_1649 or CP038020_1_1653

4. Deoxyguanosine:orthophosphate ribosyltransferase, EC 2.4.2.1
   Phosphate + Deoxyguanosine ⇌ Guanine + deoxyribose-1-phosphate  (cytosol)
   Genes: CP038020_1_1649 or CP038020_1_1653

5. guanosine:phosphate alpha-D-ribosyltransferase, EC 2.4.2.1
   Phosphate + Guanosine ⇌ Ribose 1-phosphate + Guanine  (cytosol)
   Genes: CP038020_1_1649 or CP038020_1_1653

6. Adenosine:phosphate alpha-D-ribosyltransferase, EC 2.4.2.1
   Phosphate + Adenosine ⇌ Adenine + Ribose 1-phosphate  (cytosol)
   Genes: CP038020_1_1649 or CP038020_1_1653

7. Deoxyadenosine:orthophosphate ribosyltransferase, EC 2.4.2.1
   Phosphate + Deoxyadenosine ⇌ Adenine + deoxyribose-1-phosphate  (cytosol)
   Genes: CP038020_1_1649 or CP038020_1_1653

8. deoxyuridine:orthophosphate 2-deoxy-D-ribosyltransferase, EC 2.4.2.1
   Phosphate + Deoxyuridine ⇌ Uracil + deoxyribose-1-phosphate  (cytosol)
   Genes: CP038020_1_1649 or CP038020_1_1653

9. purine-nucleoside:phosphate ribosyltransferase, EC 2.4.2.1
   Phosphate + Nebularine ⇌ Ribose 1-phosphate + Purine  (cytosol)
   Genes: CP038020_1_1649 or CP038020_1_1653

10. N-Ribosylnicotinamide:orthophosphate ribosyltransferase, EC 2.4.2.1
   Phosphate + N-Ribosylnicotinamide → H+ + Ribose 1-phosphate + Nicotinamide  (cytosol)
   Genes: CP038020_1_1649 or CP038020_1_1653

11. Nicotinate D-ribonucleoside:orthophosphate ribosyltransferase, EC 2.4.2.1
   Phosphate + Nicotinate D-ribonucleoside → H+ + Ribose 1-phosphate + Niacin  (cytosol)
   Genes: CP038020_1_1649 or CP038020_1_1653

12. Xanthosine:orthophosphate ribosyltransferase, EC 2.4.2.1
   Phosphate + Xanthosine → Ribose 1-phosphate + XAN  (cytosol)
   Genes: CP038020_1_1649 or CP038020_1_1653

13. Deoxyadenosine aminohydrolase, EC 3.5.4.4
   H2O + H+ + Deoxyadenosine → NH3 + Deoxyinosine  (cytosol)
   Genes: CP038020_1_1335